# De Novo Triacylglycerol Biosynthesis TG(19:0/22:0/i-12:0) (SMP0101647, PW102687)

Organism: Mus musculus
Category: Metabolic
Propagated by homology from PW034337

## Description
A triglyceride (TG, triacylglycerol, TAG, or triacylglyceride) is an ester derived from glycerol and three fatty acids. Triglycerides are the main constituents of body fat in humans and other animals, as well as vegetable fat. They are also present in the blood to enable the bidirectional transference of adipose fat and blood glucose from the liver, and are a major component of human skin oils (Wikipedia). De novo biosynthesis of triglycerides is also known as the phosphatidic acid pathway, and it is mainly associated with the liver and adipose tissue. All membrane-localized enzymes are coloured dark green in the image. First, dihydroxyacetone phosphate (or glycerone phosphate) from glycolysis is used by the cytosolic enzyme glycerol-3-phosphate dehydrogenase [NAD(+)] to synthesize sn-glycerol 3-phosphate. Second, the mitochondrial outer membrane enzyme glycerol-3-phosphate acyltransferase esterifies an acyl-group to the sn-1 position of sn-glycerol 3-phosphate to form 1-acyl-sn-glycerol 3-phosphate (lysophosphatidic acid or LPA). The next three steps are localized to the endoplasmic reticulum membrane. The enzyme 1-acyl-sn-glycerol-3-phosphate acyltransferase converts LPA into phosphatidic acid (1,2-diacyl-sn-glycerol 3-phosphate) by esterifying an acyl-group to the sn-2 position of the glycerol backbone. Next, magnesium-dependent phosphatidate phosphatase catalyzes the conversion of phosphatidic acid into diacylglycerol. Last, the enzyme diacylglycerol O-acyltransferase synthesizes triacylglycerol from diacylglycerol and a fatty acyl-CoA.

## Reactions
1. NADH + Dihydroxyacetone phosphate + Hydrogen Ion => NAD + Glycerol 3-phosphate; catalysed by Glycerol-3-phosphate dehydrogenase [NAD(+)], cytoplasmic (Gpd1)
2. Nonadecanoyl-CoA + Glycerol 3-phosphate => Coenzyme A + LPA(19:0/0:0); catalysed by Glycerol-3-phosphate acyltransferase 1, mitochondrial (Gpam)
3. Transport: LPA(19:0/0:0) [Mitochondrial Outer Membrane] => LPA(19:0/0:0) [Endoplasmic Reticulum Membrane]
4. Docosanoyl-CoA + LPA(19:0/0:0) => Coenzyme A + PA(19:0/22:0); catalysed by 1-acyl-sn-glycerol-3-phosphate acyltransferase beta (Agpat2)
5. PA(19:0/22:0) + Water => Phosphate + DG(19:0/22:0/0:0); catalysed by Phosphatidate phosphatase LPIN1 (Lpin1)
6. Isododecanoyl-CoA + DG(19:0/22:0/0:0) => Coenzyme A + TG(19:0/22:0/i-12:0); catalysed by Diacylglycerol O-acyltransferase 1 (Dgat1)

## Linked pathways
Glycolysis via Dihydroxyacetone phosphate

## Proteins
Diacylglycerol O-acyltransferase 1 (Dgat1, Q9Z2A7); Glycerol-3-phosphate acyltransferase 1, mitochondrial (Gpam, Q61586); Phosphatidate phosphatase LPIN1 (Lpin1, Q91ZP3); 1-acyl-sn-glycerol-3-phosphate acyltransferase beta (Agpat2, Q8K3K7); Glycerol-3-phosphate dehydrogenase [NAD(+)], cytoplasmic (Gpd1, P13707)

## Metabolites
Coenzyme A; DG(19:0/22:0/0:0); Dihydroxyacetone phosphate; Docosanoyl-CoA; Glycerol 3-phosphate; Hydrogen Ion; Isododecanoyl-CoA; LPA(19:0/0:0); NAD; NADH; Nonadecanoyl-CoA; PA(19:0/22:0); Phosphate; TG(19:0/22:0/i-12:0); Water

## References
PMID 8944226